AGORA2 Salmonella enterica subsp enterica serovar Pomona str ATCC 10729: Transport, periplasmatic (part 4 of 6)
Organism: Salmonella enterica subsp enterica serovar Pomona str ATCC 10729
1078 reactions.

reaction | equation | compartment | EC | gene rule | PMID
Major Facilitator (Mfs) Tcdb:2.A.18.6.3, periplasmatic | L-glutamate [periplasm] + Sodium [periplasm] => L-glutamate [cytosol] + Sodium [cytosol] | several | - | - | -
Glycyl-L-asparagine diffusion extracellular to periplasm | Glycyl-L-asparagine [extracellular space] <=> Glycyl-L-asparagine [periplasm] | several | - | - | -
Glycyl-L-asparagine transport via ABC system, periplasmatic | ATP [cytosol] + Glycyl-L-asparagine [periplasm] + H2O [cytosol] => ADP [cytosol] + Glycyl-L-asparagine [cytosol] + H+ [cytosol] + phosphate [cytosol] | several | - | - | -
Glycyl-L-aspartate diffusion extracellular to periplasm | Glycyl-L-aspartate [extracellular space] <=> Glycyl-L-aspartate [periplasm] | several | - | - | -
Glycyl-L-aspartate transport via ABC system, periplasmatic | ATP [cytosol] + Glycyl-L-aspartate [periplasm] + H2O [cytosol] => ADP [cytosol] + Glycyl-L-aspartate [cytosol] + H+ [cytosol] + phosphate [cytosol] | several | - | - | -
glycine betaine diffusion extracellular to periplasm | glycine betaine [extracellular space] <=> glycine betaine [periplasm] | several | - | - | -
Glycine betaine transport via ABC system, periplasmatic | ATP [cytosol] + glycine betaine [periplasm] + H2O [cytosol] => ADP [cytosol] + glycine betaine [cytosol] + H+ [cytosol] + phosphate [cytosol] | several | - | - | -
Glycerol 3-phosphate diffusion extracellular to periplasm | Glycerol 3-phosphate [extracellular space] <=> Glycerol 3-phosphate [periplasm] | several | - | - | -
sn-Glycerol 3-phosphate transport via ABC system, periplasmatic | ATP [cytosol] + Glycerol 3-phosphate [periplasm] + H2O [cytosol] => ADP [cytosol] + Glycerol 3-phosphate [cytosol] + H+ [cytosol] + phosphate [cytosol] | several | 3.6.3.20 | - | -
glycerol-3-phosphate transport in via proton symport irreversible, periplasmatic | Glycerol 3-phosphate [periplasm] + H+ [periplasm] => Glycerol 3-phosphate [cytosol] + H+ [cytosol] | several | - | - | -
Gly-Cys diffusion extracellular to periplasm | Gly-Cys [extracellular space] <=> Gly-Cys [periplasm] | several | - | - | -
Gly-Cys ABC transporter, periplasmatic | ATP [cytosol] + Gly-Cys [periplasm] + H2O [cytosol] => ADP [cytosol] + Gly-Cys [cytosol] + H+ [cytosol] + phosphate [cytosol] | several | - | - | -
Glycerol diffusion extracellular to periplasm | Glycerol [extracellular space] <=> Glycerol [periplasm] | several | - | - | -
Glycerol Transport via Channel, periplasmatic | Glycerol [cytosol] <=> Glycerol [periplasm] | several | - | - | -
Glycyl-L-glutamine diffusion extracellular to periplasm | Glycyl-L-glutamine [extracellular space] <=> Glycyl-L-glutamine [periplasm] | several | - | - | -
Glycyl-L-glutamine transport via ABC system, periplasmatic | ATP [cytosol] + Glycyl-L-glutamine [periplasm] + H2O [cytosol] => ADP [cytosol] + Glycyl-L-glutamine [cytosol] + H+ [cytosol] + phosphate [cytosol] | several | - | - | -
Glycyl-L-glutamate diffusion extracellular to periplasm | Glycyl-L-glutamate [extracellular space] <=> Glycyl-L-glutamate [periplasm] | several | - | - | -
Glycyl-L-glutamate transport via ABC system, periplasmatic | ATP [cytosol] + Glycyl-L-glutamate [periplasm] + H2O [cytosol] => ADP [cytosol] + Glycyl-L-glutamate [cytosol] + H+ [cytosol] + phosphate [cytosol] | several | - | - | -
Glycylleucine diffusion extracellular to periplasm | Glycylleucine [extracellular space] <=> Glycylleucine [periplasm] | several | - | - | -
Transport of Glycylleucine by the Apical Pept1 Amino Acid Transporters, periplasmatic | Glycylleucine [periplasm] + H+ [periplasm] => Glycylleucine [cytosol] + H+ [cytosol] | several | - | - | -
Glycyl-L-methionine diffusion extracellular to periplasm | Glycyl-L-methionine [extracellular space] <=> Glycyl-L-methionine [periplasm] | several | - | - | -
Glycyl-L-methionine transport via ABC system, periplasmatic | ATP [cytosol] + Glycyl-L-methionine [periplasm] + H2O [cytosol] => ADP [cytosol] + Glycyl-L-methionine [cytosol] + H+ [cytosol] + phosphate [cytosol] | several | - | - | -
Glycylphenylalanine diffusion extracellular to periplasm | Glycylphenylalanine [extracellular space] <=> Glycylphenylalanine [periplasm] | several | - | - | -
Glycyl-L-phenylalanine transport via ABC system, periplasmatic | ATP [cytosol] + Glycylphenylalanine [periplasm] + H2O [cytosol] => ADP [cytosol] + Glycylphenylalanine [cytosol] + H+ [cytosol] + phosphate [cytosol] | several | - | - | -
Glycylproline diffusion extracellular to periplasm | Glycylproline [extracellular space] <=> Glycylproline [periplasm] | several | - | - | -
Glycyl-L-proline transport via ABC system, periplasmatic | ATP [cytosol] + Glycylproline [periplasm] + H2O [cytosol] => ADP [cytosol] + Glycylproline [cytosol] + H+ [cytosol] + phosphate [cytosol] | several | - | - | -
Glycyl-L-tyrosine diffusion extracellular to periplasm | Glycyl-L-tyrosine [extracellular space] <=> Glycyl-L-tyrosine [periplasm] | several | - | - | -
Glycyl-L-tyrosine transport via ABC system, periplasmatic | ATP [cytosol] + Glycyl-L-tyrosine [periplasm] + H2O [cytosol] => ADP [cytosol] + Glycyl-L-tyrosine [cytosol] + H+ [cytosol] + phosphate [cytosol] | several | - | - | -
Glycine diffusion extracellular to periplasm | Glycine [extracellular space] <=> Glycine [periplasm] | several | - | - | -
Glycine Reversible Transport via Proton Symport, periplasmatic | Glycine [periplasm] + H+ [periplasm] <=> Glycine [cytosol] + H+ [cytosol] | several | - | - | -
Gemfibrozil 1-O-Beta-Glucuronide diffusion extracellular to periplasm | Gemfibrozil 1-O-Beta-Glucuronide [extracellular space] <=> Gemfibrozil 1-O-Beta-Glucuronide [periplasm] | several | - | - | -
Glucuronate transport in via proton symport Gemfibrozil 1-O-Beta-Glucuronide, periplasmatic | Gemfibrozil 1-O-Beta-Glucuronide [periplasm] + H+ [periplasm] => Gemfibrozil 1-O-Beta-Glucuronide [cytosol] + H+ [cytosol] | several | - | - | -
M3 Glucuronide diffusion extracellular to periplasm | M3 Glucuronide [extracellular space] <=> M3 Glucuronide [periplasm] | several | - | - | -
Glucuronate transport in via proton symport M3 Glucuronide, periplasmatic | M3 Glucuronide [periplasm] + H+ [periplasm] => M3 Glucuronide [cytosol] + H+ [cytosol] | several | - | - | -
beta-glucuronidase reaction product export Gemfibrozil M3 (Benzoic Acid Metabolite), periplasmatic | Gemfibrozil M3 (Benzoic Acid Metabolite) [cytosol] => Gemfibrozil M3 (Benzoic Acid Metabolite) [periplasm] | several | - | - | -
Gemfibrozil M3 (Benzoic Acid Metabolite) diffusion extracellular to periplasm | Gemfibrozil M3 (Benzoic Acid Metabolite) [extracellular space] <=> Gemfibrozil M3 (Benzoic Acid Metabolite) [periplasm] | several | - | - | -
M2 Glucuronide diffusion extracellular to periplasm | M2 Glucuronide [extracellular space] <=> M2 Glucuronide [periplasm] | several | - | - | -
Glucuronate transport in via proton symport M2 Glucuronide, periplasmatic | M2 Glucuronide [periplasm] + H+ [periplasm] => M2 Glucuronide [cytosol] + H+ [cytosol] | several | - | - | -
beta-glucuronidase reaction product export Gemfibrozil M2 (Benzyl Alcohol Metabolite), periplasmatic | Gemfibrozil M2 (Benzyl Alcohol Metabolite) [cytosol] => Gemfibrozil M2 (Benzyl Alcohol Metabolite) [periplasm] | several | - | - | -
Gemfibrozil M2 (Benzyl Alcohol Metabolite) diffusion extracellular to periplasm | Gemfibrozil M2 (Benzyl Alcohol Metabolite) [extracellular space] <=> Gemfibrozil M2 (Benzyl Alcohol Metabolite) [periplasm] | several | - | - | -
M1 Glucuronide diffusion extracellular to periplasm | M1 Glucuronide [extracellular space] <=> M1 Glucuronide [periplasm] | several | - | - | -
Glucuronate transport in via proton symport M1 Glucuronide, periplasmatic | M1 Glucuronide [periplasm] + H+ [periplasm] => M1 Glucuronide [cytosol] + H+ [cytosol] | several | - | - | -
beta-glucuronidase reaction product export Gemfibrozil M1 (4-Ring Hydroxylated Metabolite), periplasmatic | Gemfibrozil M1 (4-Ring Hydroxylated Metabolite) [cytosol] => Gemfibrozil M1 (4-Ring Hydroxylated Metabolite) [periplasm] | several | - | - | -
Gemfibrozil M1 (4-Ring Hydroxylated Metabolite) diffusion extracellular to periplasm | Gemfibrozil M1 (4-Ring Hydroxylated Metabolite) [extracellular space] <=> Gemfibrozil M1 (4-Ring Hydroxylated Metabolite) [periplasm] | several | - | - | -
beta-glucuronidase reaction product export Gemfibrozil, periplasmatic | Gemfibrozil [cytosol] => Gemfibrozil [periplasm] | several | - | - | -
Gemfibrozil diffusion extracellular to periplasm | Gemfibrozil [extracellular space] <=> Gemfibrozil [periplasm] | several | - | - | -
Guanosine diffusion extracellular to periplasm | Guanosine [extracellular space] <=> Guanosine [periplasm] | several | - | - | -
Guanosine Transport in via Proton Symport Reversible, periplasmatic | Guanosine [periplasm] + H+ [periplasm] <=> Guanosine [cytosol] + H+ [cytosol] | several | - | - | -
glucuronide-thiomethyl-acetaminophen conjugate diffusion extracellular to periplasm | glucuronide-thiomethyl-acetaminophen conjugate [extracellular space] <=> glucuronide-thiomethyl-acetaminophen conjugate [periplasm] | several | - | - | -
Glucuronate transport in via proton symport glucuronide-thiomethyl-acetaminophen conjugate, periplasmatic | glucuronide-thiomethyl-acetaminophen conjugate [periplasm] + H+ [periplasm] => glucuronide-thiomethyl-acetaminophen conjugate [cytosol] + H+ [cytosol] | several | - | - | -
Water diffusion extracellular to periplasm | H2O [extracellular space] <=> H2O [periplasm] | several | - | - | -
H2O Transport via Diffusion, periplasmatic | H2O [periplasm] <=> H2O [cytosol] | several | - | - | -
Hydrogen sulfide diffusion extracellular to periplasm | Hydrogen sulfide [extracellular space] <=> Hydrogen sulfide [periplasm] | several | - | - | -
h2s transport (diffusion), periplasmatic | Hydrogen sulfide [periplasm] <=> Hydrogen sulfide [cytosol] | several | - | - | -
Hexadecanoate (n-C16:0) diffusion extracellular to periplasm | Hexadecanoate (n-C16:0) [extracellular space] <=> Hexadecanoate (n-C16:0) [periplasm] | several | - | - | -
Hexadecanoate transport via proton symport, periplasmatic | H+ [periplasm] + Hexadecanoate (n-C16:0) [periplasm] => H+ [cytosol] + Hexadecanoate (n-C16:0) [cytosol] | several | - | - | -
Mercury (Hg+2) ABC transporter, periplasmatic | ATP [cytosol] + H2O [cytosol] + Hg2+ [cytosol] => ADP [cytosol] + H+ [cytosol] + Hg2+ [periplasm] + phosphate [cytosol] | several | - | - | -
Hg2+ diffusion extracellular to periplasm | Hg2+ [extracellular space] <=> Hg2+ [periplasm] | several | - | - | -
L-histidine diffusion extracellular to periplasm | L-histidine [extracellular space] <=> L-histidine [periplasm] | several | - | - | -
Transport of L-Histidine by Y+ Transporter, periplasmatic | L-histidine [cytosol] <=> L-histidine [periplasm] | several | - | - | -
L-histidine transport via ABC system, periplasmatic | ATP [cytosol] + H2O [cytosol] + L-histidine [periplasm] => ADP [cytosol] + H+ [cytosol] + L-histidine [cytosol] + phosphate [cytosol] | several | 3.6.3.21 | - | -
L histidine transport in via proton symport, periplasmatic | H+ [periplasm] + L-histidine [periplasm] => H+ [cytosol] + L-histidine [cytosol] | several | - | - | -
Hesperetin 3,7-Diglucuronide diffusion extracellular to periplasm | Hesperetin 3,7-Diglucuronide [extracellular space] <=> Hesperetin 3,7-Diglucuronide [periplasm] | several | - | - | -
Glucuronate transport in via proton symport Hesperetin 3 7-Diglucuronide, periplasmatic | H+ [periplasm] + Hesperetin 3,7-Diglucuronide [periplasm] => H+ [cytosol] + Hesperetin 3,7-Diglucuronide [cytosol] | several | - | - | -
Hesperetin 3-O-Glucuronide 7-Sulfate diffusion extracellular to periplasm | Hesperetin 3-O-Glucuronide 7-Sulfate [extracellular space] <=> Hesperetin 3-O-Glucuronide 7-Sulfate [periplasm] | several | - | - | -
Glucuronate transport in via proton symport Hesperetin 3-O-Glucuronide 7-Sulfate, periplasmatic | H+ [periplasm] + Hesperetin 3-O-Glucuronide 7-Sulfate [periplasm] => H+ [cytosol] + Hesperetin 3-O-Glucuronide 7-Sulfate [cytosol] | several | - | - | -
Hesperetin 3-O-Glucuronide (Aglycone Of Hesperidin) diffusion extracellular to periplasm | Hesperetin 3-O-Glucuronide (Aglycone Of Hesperidin) [extracellular space] <=> Hesperetin 3-O-Glucuronide (Aglycone Of Hesperidin) [periplasm] | several | - | - | -
Glucuronate transport in via proton symport Hesperetin 3-O-Glucuronide (Aglycone Of Hesperidin), periplasmatic | H+ [periplasm] + Hesperetin 3-O-Glucuronide (Aglycone Of Hesperidin) [periplasm] => H+ [cytosol] + Hesperetin 3-O-Glucuronide (Aglycone Of Hesperidin) [cytosol] | several | - | - | -
beta-glucuronidase reaction product export Hesperetin 3-O-Glucuronide (Aglycone Of Hesperidin), periplasmatic | Hesperetin 3-O-Glucuronide (Aglycone Of Hesperidin) [cytosol] => Hesperetin 3-O-Glucuronide (Aglycone Of Hesperidin) [periplasm] | several | - | - | -
beta-glucuronidase reaction product export Hesperetin 3-O-Sulfate, periplasmatic | Hesperetin 3-O-Sulfate [cytosol] => Hesperetin 3-O-Sulfate [periplasm] | several | - | - | -
Hesperetin 3-O-Sulfate diffusion extracellular to periplasm | Hesperetin 3-O-Sulfate [extracellular space] <=> Hesperetin 3-O-Sulfate [periplasm] | several | - | - | -
Hesperetin 7-O-Glucuronide 3-Sulfate diffusion extracellular to periplasm | Hesperetin 7-O-Glucuronide 3-Sulfate [extracellular space] <=> Hesperetin 7-O-Glucuronide 3-Sulfate [periplasm] | several | - | - | -
Glucuronate transport in via proton symport Hesperetin 7-O-Glucuronide 3-Sulfate, periplasmatic | H+ [periplasm] + Hesperetin 7-O-Glucuronide 3-Sulfate [periplasm] => H+ [cytosol] + Hesperetin 7-O-Glucuronide 3-Sulfate [cytosol] | several | - | - | -
Hesperetin 7-O-Glucuronide (Aglycone Of Hesperidin) diffusion extracellular to periplasm | Hesperetin 7-O-Glucuronide (Aglycone Of Hesperidin) [extracellular space] <=> Hesperetin 7-O-Glucuronide (Aglycone Of Hesperidin) [periplasm] | several | - | - | -
Glucuronate transport in via proton symport Hesperetin 7-O-Glucuronide (Aglycone Of Hesperidin), periplasmatic | H+ [periplasm] + Hesperetin 7-O-Glucuronide (Aglycone Of Hesperidin) [periplasm] => H+ [cytosol] + Hesperetin 7-O-Glucuronide (Aglycone Of Hesperidin) [cytosol] | several | - | - | -
beta-glucuronidase reaction product export Hesperetin 7-O-Glucuronide (Aglycone Of Hesperidin), periplasmatic | Hesperetin 7-O-Glucuronide (Aglycone Of Hesperidin) [cytosol] => Hesperetin 7-O-Glucuronide (Aglycone Of Hesperidin) [periplasm] | several | - | - | -
beta-glucuronidase reaction product export Hesperetin 7-O-Sulfate, periplasmatic | Hesperetin 7-O-Sulfate [cytosol] => Hesperetin 7-O-Sulfate [periplasm] | several | - | - | -
Hesperetin 7-O-Sulfate diffusion extracellular to periplasm | Hesperetin 7-O-Sulfate [extracellular space] <=> Hesperetin 7-O-Sulfate [periplasm] | several | - | - | -
beta-glucuronidase reaction product export Hesperetin, periplasmatic | Hesperetin [cytosol] => Hesperetin [periplasm] | several | - | - | -
Hesperetin diffusion extracellular to periplasm | Hesperetin [extracellular space] <=> Hesperetin [periplasm] | several | - | - | -
Hypoxanthine diffusion extracellular to periplasm | Hypoxanthine [extracellular space] <=> Hypoxanthine [periplasm] | several | - | - | -
Hypoxanthine transport irreversible, periplasmatic | Hypoxanthine [periplasm] => Hypoxanthine [cytosol] | several | - | - | -
proton diffusion extracellular to periplasm | H+ [extracellular space] <=> H+ [periplasm] | several | - | - | -
ibuprofen acyl glucuronide diffusion extracellular to periplasm | ibuprofen acyl glucuronide [extracellular space] <=> ibuprofen acyl glucuronide [periplasm] | several | - | - | -
Glucuronate transport in via proton symport ibuprofen acyl glucuronide, periplasmatic | H+ [periplasm] + ibuprofen acyl glucuronide [periplasm] => H+ [cytosol] + ibuprofen acyl glucuronide [cytosol] | several | - | - | -
beta-glucuronidase reaction product export ibuprofen-S, periplasmatic | ibuprofen-S [cytosol] => ibuprofen-S [periplasm] | several | - | - | -
ibuprofen-S diffusion extracellular to periplasm | ibuprofen-S [extracellular space] <=> ibuprofen-S [periplasm] | several | - | - | -
L-Idonate diffusion extracellular to periplasm | L-Idonate [extracellular space] <=> L-Idonate [periplasm] | several | - | - | -
L-idonate transport via proton symport, reversible, periplasmatic | H+ [periplasm] + L-Idonate [periplasm] <=> H+ [cytosol] + L-Idonate [cytosol] | several | 3.6.3 | - | -
L-isoleucine diffusion extracellular to periplasm | L-isoleucine [extracellular space] <=> L-isoleucine [periplasm] | several | - | - | -
L-isoleucine transport via ABC system, periplasmatic | ATP [cytosol] + H2O [cytosol] + L-isoleucine [periplasm] => ADP [cytosol] + H+ [cytosol] + L-isoleucine [cytosol] + phosphate [cytosol] | several | - | - | -
L-isoleucine reversible transport via proton symport, periplasmatic | H+ [periplasm] + L-isoleucine [periplasm] <=> H+ [cytosol] + L-isoleucine [cytosol] | several | - | - | -
Indomethacin Glucuronide diffusion extracellular to periplasm | Indomethacin Glucuronide [extracellular space] <=> Indomethacin Glucuronide [periplasm] | several | - | - | -
Glucuronate transport in via proton symport Indomethacin Glucuronide, periplasmatic | H+ [periplasm] + Indomethacin Glucuronide [periplasm] => H+ [cytosol] + Indomethacin Glucuronide [cytosol] | several | - | - | -
beta-glucuronidase reaction product export Indomethacin, periplasmatic | Indomethacin [cytosol] => Indomethacin [periplasm] | several | - | - | -
Indomethacin diffusion extracellular to periplasm | Indomethacin [extracellular space] <=> Indomethacin [periplasm] | several | - | - | -
Inosine diffusion extracellular to periplasm | Inosine [extracellular space] <=> Inosine [periplasm] | several | - | - | -
Inosine Transport in via Proton Symport, Reversible, periplasmatic | H+ [periplasm] + Inosine [periplasm] <=> H+ [cytosol] + Inosine [cytosol] | several | - | - | -
Indanyl Glucuronide M1 diffusion extracellular to periplasm | Indanyl Glucuronide M1 [extracellular space] <=> Indanyl Glucuronide M1 [periplasm] | several | - | - | -
Glucuronate transport in via proton symport Indanyl Glucuronide M1, periplasmatic | H+ [periplasm] + Indanyl Glucuronide M1 [periplasm] => H+ [cytosol] + Indanyl Glucuronide M1 [cytosol] | several | - | - | -
beta-glucuronidase reaction product export Indinavir, periplasmatic | Indinavir [cytosol] => Indinavir [periplasm] | several | - | - | -
Indinavir diffusion extracellular to periplasm | Indinavir [extracellular space] <=> Indinavir [periplasm] | several | - | - | -
Isoniazid diffusion extracellular to periplasm | Isoniazid [extracellular space] <=> Isoniazid [periplasm] | several | - | - | -
Isoniazid permease, periplasmatic | Isoniazid [periplasm] <=> Isoniazid [cytosol] | several | - | - | -
Isosorbide 5-Mononitrate 2-Beta-D-Glucuronide diffusion extracellular to periplasm | Isosorbide 5-Mononitrate 2-Beta-D-Glucuronide [extracellular space] <=> Isosorbide 5-Mononitrate 2-Beta-D-Glucuronide [periplasm] | several | - | - | -
Glucuronate transport in via proton symport Isosorbide 5-Mononitrate 2-Beta-D-Glucuronide, periplasmatic | H+ [periplasm] + Isosorbide 5-Mononitrate 2-Beta-D-Glucuronide [periplasm] => H+ [cytosol] + Isosorbide 5-Mononitrate 2-Beta-D-Glucuronide [cytosol] | several | - | - | -
beta-glucuronidase reaction product export Isosorbide 5-Mononitrate, periplasmatic | Isosorbide 5-Mononitrate [cytosol] => Isosorbide 5-Mononitrate [periplasm] | several | - | - | -
Isosorbide 5-Mononitrate  diffusion extracellular to periplasm | Isosorbide 5-Mononitrate [extracellular space] <=> Isosorbide 5-Mononitrate [periplasm] | several | - | - | -
Ketoprofen Glucuronide diffusion extracellular to periplasm | Ketoprofen Glucuronide [extracellular space] <=> Ketoprofen Glucuronide [periplasm] | several | - | - | -
Glucuronate transport in via proton symport Ketoprofen Glucuronide, periplasmatic | H+ [periplasm] + Ketoprofen Glucuronide [periplasm] => H+ [cytosol] + Ketoprofen Glucuronide [cytosol] | several | - | - | -
beta-glucuronidase reaction product export Ketoprofen (2-(3-Benzoylphenyl)Propionic Acid), periplasmatic | Ketoprofen (2-(3-Benzoylphenyl)Propionic Acid) [cytosol] => Ketoprofen (2-(3-Benzoylphenyl)Propionic Acid) [periplasm] | several | - | - | -
Ketoprofen (2-(3-Benzoylphenyl)Propionic Acid) diffusion extracellular to periplasm | Ketoprofen (2-(3-Benzoylphenyl)Propionic Acid) [extracellular space] <=> Ketoprofen (2-(3-Benzoylphenyl)Propionic Acid) [periplasm] | several | - | - | -
potassium diffusion extracellular to periplasm | potassium [extracellular space] <=> potassium [periplasm] | several | - | - | -
potassium transport via uniport reversible (facilitated diffusion), periplasmatic | potassium [periplasm] <=> potassium [cytosol] | several | - | - | -
potassium proton antiporter irreversible, periplasmatic | H+ [periplasm] + potassium [cytosol] => H+ [cytosol] + potassium [periplasm] | several | - | - | -
D-lactate diffusion extracellular to periplasm | D-lactate [extracellular space] <=> D-lactate [periplasm] | several | - | - | -
D-Lactate Transport via Proton Symport, periplasmatic | H+ [periplasm] + D-lactate [periplasm] <=> H+ [cytosol] + D-lactate [cytosol] | several | - | - | -
L-lactate diffusion extracellular to periplasm | L-lactate [extracellular space] <=> L-lactate [periplasm] | several | - | - | -
L-Lactate Reversible Transport via Proton Symport, periplasmatic | H+ [periplasm] + L-lactate [periplasm] <=> H+ [cytosol] + L-lactate [cytosol] | several | - | - | -
L-leucine diffusion extracellular to periplasm | L-leucine [extracellular space] <=> L-leucine [periplasm] | several | - | - | -
L-leucine transport via ABC system, periplasmatic | ATP [cytosol] + H2O [cytosol] + L-leucine [periplasm] => ADP [cytosol] + H+ [cytosol] + L-leucine [cytosol] + phosphate [cytosol] | several | - | - | -
L-leucine reversible transport via proton symport, periplasmatic | H+ [periplasm] + L-leucine [periplasm] <=> H+ [cytosol] + L-leucine [cytosol] | several | - | - | -
beta-glucuronidase reaction product export Losartan-E3174/ losartan-M6, periplasmatic | Losartan-E3174/ losartan-M6 [cytosol] => Losartan-E3174/ losartan-M6 [periplasm] | several | - | - | -
Losartan-E3174/ losartan-M6 diffusion extracellular to periplasm | Losartan-E3174/ losartan-M6 [extracellular space] <=> Losartan-E3174/ losartan-M6 [periplasm] | several | - | - | -
Losartan-N1-glucuronide diffusion extracellular to periplasm | Losartan-N1-glucuronide [extracellular space] <=> Losartan-N1-glucuronide [periplasm] | several | - | - | -
Glucuronate transport in via proton symport Losartan-N1-glucuronide, periplasmatic | H+ [periplasm] + Losartan-N1-glucuronide [periplasm] => H+ [cytosol] + Losartan-N1-glucuronide [cytosol] | several | - | - | -
Losartan-M4 (glucuronide derivative) diffusion extracellular to periplasm | Losartan-M4 (glucuronide derivative) [extracellular space] <=> Losartan-M4 (glucuronide derivative) [periplasm] | several | - | - | -
Glucuronate transport in via proton symport Losartan-M4 (glucuronide derivative), periplasmatic | H+ [periplasm] + Losartan-M4 (glucuronide derivative) [periplasm] => H+ [cytosol] + Losartan-M4 (glucuronide derivative) [cytosol] | several | - | - | -
Losartan-N2-glucuronide / Losartan-M7 diffusion extracellular to periplasm | Losartan-N2-glucuronide / Losartan-M7 [extracellular space] <=> Losartan-N2-glucuronide / Losartan-M7 [periplasm] | several | - | - | -
Glucuronate transport in via proton symport Losartan-N2-glucuronide / Losartan-M7, periplasmatic | H+ [periplasm] + Losartan-N2-glucuronide / Losartan-M7 [periplasm] => H+ [cytosol] + Losartan-N2-glucuronide / Losartan-M7 [cytosol] | several | - | - | -
beta-glucuronidase reaction product export Losartan, periplasmatic | Losartan [cytosol] => Losartan [periplasm] | several | - | - | -
Losartan diffusion extracellular to periplasm | Losartan [extracellular space] <=> Losartan [periplasm] | several | - | - | -
Glycodeoxycholic Acid diffusion extracellular to periplasm | Glycodeoxycholic Acid [extracellular space] <=> Glycodeoxycholic Acid [periplasm] | several | - | - | -
Maltohexaose diffusion extracellular to periplasm | Maltohexaose [extracellular space] <=> Maltohexaose [periplasm] | several | - | - | -
maltohexaose transport via ABC system, periplasmatic | ATP [cytosol] + H2O [cytosol] + Maltohexaose [periplasm] => ADP [cytosol] + H+ [cytosol] + Maltohexaose [cytosol] + phosphate [cytosol] | several | - | - | -
maltotriose diffusion extracellular to periplasm | maltotriose [extracellular space] <=> maltotriose [periplasm] | several | - | - | -
Maltotriose transport via ABC system, periplasmatic | ATP [cytosol] + H2O [cytosol] + maltotriose [periplasm] => ADP [cytosol] + H+ [cytosol] + maltotriose [cytosol] + phosphate [cytosol] | several | 3.6.3 | - | -
Maltose diffusion extracellular to periplasm | Maltose [extracellular space] <=> Maltose [periplasm] | several | - | - | -
maltose transport via ABC system, periplasmatic | ATP [cytosol] + H2O [cytosol] + Maltose [periplasm] => ADP [cytosol] + H+ [cytosol] + Maltose [cytosol] + phosphate [cytosol] | several | 3.6.3.19 | - | -
maltose transport via PEP:Pyr PTS, periplasmatic | Maltose [periplasm] + Phosphoenolpyruvate [cytosol] => Maltose 6-phosphate [cytosol] + Pyruvate [cytosol] | several | - | - | -
(S)-malate(2-) diffusion extracellular to periplasm | L-malate [extracellular space] <=> L-malate [periplasm] | several | - | - | -
na1[c]/malate symporter, periplasmatic | L-malate [periplasm] + Sodium [periplasm] <=> L-malate [cytosol] + Sodium [cytosol] | several | - | - | -
L-malate reversible transport via proton symport, periplasmatic | H+ [periplasm] + L-malate [periplasm] <=> H+ [cytosol] + L-malate [cytosol] | several | - | - | -
Malate transport via proton symport (2 H), periplasmatic | 2 H+ [periplasm] + L-malate [periplasm] => 2 H+ [cytosol] + L-malate [cytosol] | several | - | - | -
D-Mannose 6-phosphate diffusion extracellular to periplasm | D-Mannose 6-phosphate [extracellular space] <=> D-Mannose 6-phosphate [periplasm] | several | - | - | -
Mannose-6-phosphate transport via phosphate antiport, periplasmatic | D-Mannose 6-phosphate [periplasm] + 2 phosphate [cytosol] => D-Mannose 6-phosphate [cytosol] + 2 phosphate [periplasm] | several | - | - | -
mannotriose (beta-1,4) diffusion extracellular to periplasm | mannotriose (beta-1,4) [extracellular space] <=> mannotriose (beta-1,4) [periplasm] | several | - | - | -
mannotriose transport via ABC transporter, periplasmatic | ATP [cytosol] + H2O [cytosol] + mannotriose (beta-1,4) [periplasm] => ADP [cytosol] + H+ [cytosol] + mannotriose (beta-1,4) [cytosol] + phosphate [cytosol] | several | - | - | -
D-Mannose diffusion extracellular to periplasm | D-Mannose [extracellular space] <=> D-Mannose [periplasm] | several | - | - | -
mannose transport via ABC transporter, periplasmatic | ATP [cytosol] + H2O [cytosol] + D-Mannose [periplasm] => ADP [cytosol] + H+ [cytosol] + D-Mannose [cytosol] + phosphate [cytosol] | several | - | - | -
D-mannose transport via PEP:Pyr PTS, periplasmatic | D-Mannose [periplasm] + Phosphoenolpyruvate [cytosol] => D-Mannose 6-phosphate [cytosol] + Pyruvate [cytosol] | several | - | - | -
Midazolam-Glucuronide diffusion extracellular to periplasm | Midazolam-Glucuronide [extracellular space] <=> Midazolam-Glucuronide [periplasm] | several | - | - | -
Glucuronate transport in via proton symport Midazolam-glucuronide, periplasmatic | H+ [periplasm] + Midazolam-Glucuronide [periplasm] => H+ [cytosol] + Midazolam-Glucuronide [cytosol] | several | - | - | -
Midazolam Glucuronide diffusion extracellular to periplasm | Midazolam Glucuronide [extracellular space] <=> Midazolam Glucuronide [periplasm] | several | - | - | -
Glucuronate transport in via proton symport Midazolam Glucuronide, periplasmatic | H+ [periplasm] + Midazolam Glucuronide [periplasm] => H+ [cytosol] + Midazolam Glucuronide [cytosol] | several | - | - | -
beta-glucuronidase reaction product export Midazolam, periplasmatic | Midazolam [cytosol] => Midazolam [periplasm] | several | - | - | -
Midazolam diffusion extracellular to periplasm | Midazolam [extracellular space] <=> Midazolam [periplasm] | several | - | - | -
Melibiose diffusion extracellular to periplasm | Melibiose [extracellular space] <=> Melibiose [periplasm] | several | - | - | -
melibiose transport via ABC system (import), periplasmatic | ATP [cytosol] + H2O [cytosol] + Melibiose [periplasm] => ADP [cytosol] + H+ [cytosol] + Melibiose [cytosol] + phosphate [cytosol] | several | - | - | -
Melibiose transport in via symport, reversible, periplasmatic | H+ [periplasm] + Melibiose [periplasm] <=> H+ [cytosol] + Melibiose [cytosol] | several | - | - | -
methanol diffusion extracellular to periplasm | methanol [extracellular space] <=> methanol [periplasm] | several | - | - | -
Methanol Diffusion, periplasmatic | methanol [periplasm] <=> methanol [cytosol] | several | - | - | -
L-methionyl-L-alanine diffusion extracellular to periplasm | L-methionyl-L-alanine [extracellular space] <=> L-methionyl-L-alanine [periplasm] | several | - | - | -
L-methionyl-L-alanine transport via ABC system, periplasmatic | ATP [cytosol] + H2O [cytosol] + L-methionyl-L-alanine [periplasm] => ADP [cytosol] + H+ [cytosol] + L-methionyl-L-alanine [cytosol] + phosphate [cytosol] | several | - | - | -
L-methionine-R-sulfoxide diffusion extracellular to periplasm | L-methionine-R-sulfoxide [extracellular space] <=> L-methionine-R-sulfoxide [periplasm] | several | - | - | -
L-methionine R-oxide transport via ABC system, periplasmatic | ATP [cytosol] + H2O [cytosol] + L-methionine-R-sulfoxide [periplasm] => ADP [cytosol] + H+ [cytosol] + L-methionine-R-sulfoxide [cytosol] + phosphate [cytosol] | several | - | - | -
L-Methionine Sulfoxide diffusion extracellular to periplasm | L-Methionine Sulfoxide [extracellular space] <=> L-Methionine Sulfoxide [periplasm] | several | - | - | -
L-methionine S-oxide transport via ABC system, periplasmatic | ATP [cytosol] + H2O [cytosol] + L-Methionine Sulfoxide [periplasm] => ADP [cytosol] + H+ [cytosol] + L-Methionine Sulfoxide [cytosol] + phosphate [cytosol] | several | - | - | -
D-Methionine diffusion extracellular to periplasm | D-Methionine [extracellular space] <=> D-Methionine [periplasm] | several | - | - | -
D-methionine transport via ABC system, periplasmatic | ATP [cytosol] + H2O [cytosol] + D-Methionine [periplasm] => ADP [cytosol] + H+ [cytosol] + D-Methionine [cytosol] + phosphate [cytosol] | several | - | - | -
L-methionine diffusion extracellular to periplasm | L-methionine [extracellular space] <=> L-methionine [periplasm] | several | - | - | -
L-methionine transport via ABC system, periplasmatic | ATP [cytosol] + H2O [cytosol] + L-methionine [periplasm] => ADP [cytosol] + H+ [cytosol] + L-methionine [cytosol] + phosphate [cytosol] | several | - | - | -
magnesium diffusion extracellular to periplasm | magnesium [extracellular space] <=> magnesium [periplasm] | several | - | - | -
magnesium transport via ABC system, periplasmatic | ATP [cytosol] + H2O [cytosol] + magnesium [periplasm] => ADP [cytosol] + H+ [cytosol] + magnesium [cytosol] + phosphate [cytosol] | several | - | - | -
magnesium transport in/out via permease (no H+), periplasmatic | magnesium [cytosol] <=> magnesium [periplasm] | several | - | - | -
Misonidazole Glucuronide diffusion extracellular to periplasm | Misonidazole Glucuronide [extracellular space] <=> Misonidazole Glucuronide [periplasm] | several | - | - | -
Glucuronate transport in via proton symport Misonidazole Glucuronide, periplasmatic | H+ [periplasm] + Misonidazole Glucuronide [periplasm] => H+ [cytosol] + Misonidazole Glucuronide [cytosol] | several | - | - | -
beta-glucuronidase reaction product export Misonidazole, periplasmatic | Misonidazole [cytosol] => Misonidazole [periplasm] | several | - | - | -
Misonidazole diffusion extracellular to periplasm | Misonidazole [extracellular space] <=> Misonidazole [periplasm] | several | - | - | -
Menaquinone Secretion/ Uptake (Menaquinone 8), periplasmatic | Menaquinone 8 [cytosol] <=> Menaquinone 8 [periplasm] | several | - | - | -
Menaquinone 8 diffusion extracellular to periplasm | Menaquinone 8 [extracellular space] <=> Menaquinone 8 [periplasm] | several | - | - | -